Nitrogen metabolism in Escherichia coli 042
Subsystem of AGORA2 Escherichia coli 042, a genome-scale metabolic model of Escherichia coli 042, version 2.01. It holds 7 reactions and 7 genes.

reaction | equation | compartment | EC | gene rule | PMID
carbamate hydro-lyase | Cyanate + Water -> Carbamate | cytosol | 4.2.1.104 | WP_000616241.1 or EC042_RS01990 | -
carbamate hydro-lyase | Carbamate + 2 proton <-> Carbon dioxide + Ammonium | cytosol | 4.2.1.104 | EC042_RS01990 or WP_000616241.1 | -
Cyanate C-N-lyase | Cyanate + proton + Bicarbonate <-> Carbamate + Carbon dioxide | cytosol | - | EC042_RS01990 or WP_000616241.1 | -
NADH:hydroxylamine oxidoreductase | Water + Nicotinamide adenine dinucleotide + Ammonium <-> 2 proton + Hydroxylamine + Nicotinamide adenine dinucleotide - reduced | cytosol | - | WP_000458817.1 or EC042_RS05065 | -
nitric oxide dioxygenase | Nicotinamide adenine dinucleotide - reduced + 2 Nitric oxide + 2 O2 -> proton + Nicotinamide adenine dinucleotide + 2 Nitrate | cytosol | 1.14.12.17 | 216592.3.2885_88.peg | -
nitric oxide dioxygenase | Nicotinamide adenine dinucleotide phosphate - reduced + 2 Nitric oxide + 2 O2 -> proton + Nicotinamide adenine dinucleotide phosphate + 2 Nitrate | cytosol | 1.14.12.17 | 216592.3.2885_88.peg | -
Ureidoglycolate hydrolase | Water + 2 proton + (-)-Ureidoglycolate -> Carbon dioxide + glyoxylate + 2 Ammonium | cytosol | 3.5.3.19 | WP_000776375.1 or EC042_RS02850 | -

Genes: WP_000616241.1, EC042_RS01990, WP_000458817.1, EC042_RS05065, 216592.3.2885_88.peg, WP_000776375.1, EC042_RS02850